# Cardiolipin Biosynthesis CL(a-13:0/i-24:0/i-19:0/i-24:0) (SMP0049050, PW049958)

Organism: Homo sapiens
Category: Disease

## Description
Cardiolipin (CL) is an important component of the inner mitochondrial membrane where it constitutes about 20% of the total lipid composition. It is essential for the optimal function of numerous enzymes that are involved in mitochondrial energy metabolism. (Wikipedia) Cardiolipin biosynthesis occurs mainly in the mitochondria, but there also exists an alternative synthesis route for CDP-diacylglycerol that takes place in the endoplasmic reticulum. This second route may supplement this pathway. All membrane-localized enzymes are coloured dark green in the image. First, dihydroxyacetone phosphate (or glycerone phosphate) from glycolysis is used by the cytosolic enzyme glycerol-3-phosphate dehydrogenase [NAD(+)] to synthesize sn-glycerol 3-phosphate. Second, the mitochondrial outer membrane enzyme glycerol-3-phosphate acyltransferase esterifies an acyl-group to the sn-1 position of sn-glycerol 3-phosphate to form 1-acyl-sn-glycerol 3-phosphate (lysophosphatidic acid or LPA). Third, the enzyme 1-acyl-sn-glycerol-3-phosphate acyltransferase converts LPA into phosphatidic acid (PA or 1,2-diacyl-sn-glycerol 3-phosphate) by esterifying an acyl-group to the sn-2 position of the glycerol backbone. PA is then transferred to the inner mitochondrial membrane to continue cardiolipin synthesis. Fourth, magnesium-dependent phosphatidate cytidylyltransferase catalyzes the conversion of PA into CDP-diacylglycerol. Fifth, CDP-diacylglycerol--glycerol-3-phosphate 3-phosphatidyltransferase synthesizes phosphatidylglycerophosphate (PGP). Sixth, phosphatidylglycerophosphatase and protein-tyrosine phosphatase dephosphorylates PGP to form phosphatidylglycerol (PG). Last, cardiolipin synthase catalyzes the synthesis of cardiolipin by transferring a phosphatidyl group from a second CDP-diacylglycerol to PG. It requires a divalent metal cation cofactor. Newly synthesized cardiolipins undergo remodeling, a process carried out by the enzyme tafazzin. A mutated tafazzin gene disrupts this post-synthetic remodeling and causes Barth syndrome (BTHS), an X-linked human disease (PMID: 16973164). BTHS patients seem to lack acyl specificity and consequently, many potential cardiolipin species can exist (PMID: 16226238).

## Reactions and transport
1. NADH + Dihydroxyacetone phosphate + Hydrogen Ion => NAD + Glycerol 3-phosphate; enzyme: Glycerol-3-phosphate dehydrogenase [NAD(+)], cytoplasmic (GPD1)
2. Anteisotridecanoyl-CoA + Glycerol 3-phosphate => Coenzyme A + LPA(a-13:0/0:0); enzyme: Glycerol-3-phosphate acyltransferase 1, mitochondrial (GPAM)
3. Isotetracosanoyl-CoA + LPA(a-13:0/0:0) => Coenzyme A + PA(a-13:0/i-24:0); enzyme: 1-acyl-sn-glycerol-3-phosphate acyltransferase epsilon (AGPAT5)
4. PA(a-13:0/i-24:0) + Cytidine triphosphate => CDP-DG(a-13:0/i-24:0) + Pyrophosphate; enzyme: Phosphatidate cytidylyltransferase 2 (CDS2); EC 2.7.7.41
5. CDP-DG(a-13:0/i-24:0) + Glycerol 3-phosphate => Cytidine monophosphate + PGP(a-13:0/i-24:0); enzyme: CDP-diacylglycerol--glycerol-3-phosphate 3-phosphatidyltransferase, mitochondrial (PGS1); EC 2.7.8.5
6. Water + PGP(a-13:0/i-24:0) => PG(a-13:0/i-24:0) + Phosphate; enzyme: Phosphatidylglycerophosphatase and protein-tyrosine phosphatase 1 (PTPMT1)
7. CDP-DG(i-19:0/i-24:0) + PG(a-13:0/i-24:0) => Cytidine monophosphate + CL(a-13:0/i-24:0/i-19:0/i-24:0); enzyme: Cardiolipin synthase (CRLS1)

## Linked pathways
Glycolysis via Dihydroxyacetone phosphate

## Proteins
Phosphatidate cytidylyltransferase 2 (CDS2, O95674); Cardiolipin synthase (CRLS1, Q9UJA2); CDP-diacylglycerol--glycerol-3-phosphate 3-phosphatidyltransferase, mitochondrial (PGS1, Q32NB8); Glycerol-3-phosphate acyltransferase 1, mitochondrial (GPAM, Q9HCL2); Glycerol-3-phosphate dehydrogenase [NAD(+)], cytoplasmic (GPD1, P21695); Phosphatidylglycerophosphatase and protein-tyrosine phosphatase 1 (PTPMT1, Q8WUK0); 1-acyl-sn-glycerol-3-phosphate acyltransferase epsilon (AGPAT5, Q9NUQ2)

## Metabolites
Anteisotridecanoyl-CoA; CDP-DG(a-13:0/i-24:0); CDP-DG(i-19:0/i-24:0); CL(a-13:0/i-24:0/i-19:0/i-24:0); Coenzyme A; Cytidine monophosphate; Cytidine triphosphate; Dihydroxyacetone phosphate; Glycerol 3-phosphate; Hydrogen Ion; Isotetracosanoyl-CoA; LPA(a-13:0/0:0); NAD; NADH; PA(a-13:0/i-24:0); PG(a-13:0/i-24:0); PGP(a-13:0/i-24:0); Phosphate; Pyrophosphate; Water

## References
PMID 16678169, PMID 21173190, PMID 22409430, PMID 18238778, PMID 16460752, PMID 24549054, PMID 7772607, PMID 14702039, PMID 17974005